iPae_1146_medium (maxm4/paSAmcs): Peptidoglycan biosynthesis
Organism: Pseudomonas aeruginosa PAO1
8 reactions and 6 genes.

1. undecaprenol kinase (UDCPK)
   ATP + Undecaprenol <-> ADP + Undecaprenylphosphate  (cytoplasm)
   Genes: bacA

2. phospho-N-acetylmuramoyl-pentapeptide-transferase (meso-2,6-diaminopimelate) (PAPPT3), EC 2.7.8.13
   Undecaprenylphosphate + UDP-N-acetylmuramoyl-L-alanyl-D-glutamyl-6-carboxy-L-lysyl-D-alanyl- D-alanine <-> UMP + Undecaprenyl-diphospho-N-acetylmuramoyl-L-alanyl-D-glutamyl-meso-2-6-diaminopimeloyl-D-alanyl-D-alanine  (cytoplasm)
   Genes: mraY

3. UDP-N-acetylglucosamine-N-acetylmuramyl-(pentapeptide)pyrophosphoryl-undecaprenol N-acetylglucosamine transferase (UAGPT3), EC 2.4.1.227
   UDP-N-acetylglucosamine + Undecaprenyl-diphospho-N-acetylmuramoyl-L-alanyl-D-glutamyl-meso-2-6-diaminopimeloyl-D-alanyl-D-alanine <-> UDP + Undecaprenyl-diphospho-N-acetylmuramoyl--N-acetylglucosamine-L-ala-D-glu-meso-2-6-diaminopimeloyl-D-ala-D-ala  (cytoplasm)
   Genes: murG

4. Peptidoglycan subunit synthesis (WPGS)
   Undecaprenyl-diphospho-N-acetylmuramoyl--N-acetylglucosamine-L-ala-D-glu-meso-2-6-diaminopimeloyl-D-ala-D-ala <-> Bactoprenyl diphosphate + Peptidoglycan polymer (n subunits)  (cytoplasm)
   Genes: pbpA

5. undecaprenyl-diphosphatase (UDCPDP), EC 3.6.1.27
   H2O + Bactoprenyl diphosphate -> H+ + Phosphate + Undecaprenylphosphate  (cytoplasm)
   Genes: bacA

6. Peptidoglycan subunit synthesis (PPTGS)
   Undecaprenyl-diphospho-N-acetylmuramoyl--N-acetylglucosamine-L-ala-D-glu-meso-2-6-diaminopimeloyl-D-ala-D-ala -> Bactoprenyl diphosphate + PeptidoglycansubunitofEscherichiacoli  (cytoplasm)

7. UDP-N-acetylmuramoyl-L-alanyl-D-glutamate synthetase (UAMAGS), EC 6.3.2.9
   ATP + D-Glutamate + UDP-N-acetylmuramoyl-L-alanine -> H+ + Phosphate + ADP + UDP-N-acetylmuramoyl-L-alanyl-D-glutamate  (cytoplasm)
   Genes: murD

8. UDP-N-acetylmuramoyl-L-alanyl-D-glutamyl-meso-2,6-diaminopimelate synthetase (UAAGDS), EC 6.3.2.13
   ATP + UDP-N-acetylmuramoyl-L-alanyl-D-glutamate + meso-2,6-Diaminopimelate -> H+ + Phosphate + ADP + UDP-N-acetylmuramoyl-L-alanyl-D-gamma-glutamyl-meso-2-6-diaminopimelate  (cytoplasm)
   Genes: murE